One subsystem of KBase model GCF_001274895.1, a genome-scale metabolic model of Corynebacterium lactis RW2-5: 13 reactions and 8 genes.
The model file names no subsystems; reactions are grouped by the subsystem or pathway that their identifiers have in BiGG, VMH, KEGG or MetaCyc, so a group may be only a fragment of its pathway.

1. chorismate:L-glutamine aminotransferase, EC 2.6.1.85
   L-Glutamine + Chorismate ⇌ L-Glutamate + ADC  (cytosol)
   Genes: CLAC_RS00075 or CLAC_RS00075 or CLAC_RS09215

2. 7,8-dihydropteroate:L-glutamate ligase (ADP-forming), EC 6.3.2.12, 6.3.2.17
   ATP + L-Glutamate + Dihydropteroate → ADP + Phosphate + H+ + Dihydrofolate  (cytosol)
   Genes: CLAC_RS03590

3. Tetrahydrofolate:L-glutamate gamma-ligase (ADP-forming), EC 6.3.2.17
   ATP + L-Glutamate + Tetrahydrofolate → ADP + Phosphate + H+ + THF-L-glutamate  (cytosol)
   Genes: CLAC_RS03590

4. 4-amino-4-deoxychorismate pyruvate-lyase, EC 4.1.3.38
   ADC → Pyruvate + H+ + ABEE  (cytosol)
   Genes: CLAC_RS10035

5. 2-amino-4-hydroxy-6-hydroxymethyl-7,8-dihydropteridine-diphosphate:4-aminobenzoate 2-amino-4-hydroxydihydropteridine-6-methenyltransferase, EC 2.5.1.15
   ABEE + 2-Amino-4-hydroxy-6-hydroxymethyl-7-8-dihydropteridinediphosphate → PPi + H+ + Dihydropteroate  (cytosol)
   Genes: CLAC_RS10625

6. 2-amino-4-hydroxy-6-hydroxymethyl-7,8-dihydropteridine:4-aminobenzoate 2-amino-4-hydroxydihydropteridine-6-methenyltransferase, EC 2.5.1.15
   ABEE + 6-hydroxymethyl dihydropterin ⇌ H2O + Dihydropteroate  (cytosol)
   Genes: CLAC_RS10625

7. GTP 8,9-hydrolase, EC 3.5.4.16
   H2O + GTP → Formamidopyrimidine nucleoside triphosphate  (cytosol)
   Genes: CLAC_RS10630

8. formamidopyrimidine nucleoside triphosphate amidohydrolase, EC 3.5.4.16
   H2O + Formamidopyrimidine nucleoside triphosphate ⇌ Formate + H+ + 2,5-Diaminopyrimidine nucleoside triphosphate  (cytosol)
   Genes: CLAC_RS10630

9. 2,5-Diaminopyrimidine nucleoside triphosphate mutase, EC 3.5.4.16
   2,5-Diaminopyrimidine nucleoside triphosphate ⇌ 2,5-Diamino-6-(5'-triphosphoryl-3',4'-trihydroxy-2'-oxopentyl)- amino-4-oxopyrimidine  (cytosol)
   Genes: CLAC_RS10630

10. 2-Amino-4-hydroxy-6-(erythro-1,2,3-trihydroxypropyl) dihydropteridine triphosphate hydrolase, EC 3.5.4.16
   2,5-Diamino-6-(5'-triphosphoryl-3',4'-trihydroxy-2'-oxopentyl)- amino-4-oxopyrimidine → H2O + 7,8-Dihydroneopterin 3'-triphosphate  (cytosol)
   Genes: CLAC_RS10630

11. 2-Amino-4-hydroxy-6-(erythro-1,2,3-trihydroxypropyl) dihydropteridine triphosphate phosphohydrolase (alkaline optimum), EC 3.1.3.1
   3 H2O + 7,8-Dihydroneopterin 3'-triphosphate → 3 Phosphate + 3 H+ + Dihydroneopterin  (cytosol)

12. 2-amino-4-hydroxy-6-(D-erythro-1,2,3-trihydroxypropyl)-7,8-dihydropteridine glycolaldehyde-lyase, EC 4.1.2.25
   Dihydroneopterin ⇌ Glycolaldehyde + 6-hydroxymethyl dihydropterin  (cytosol)
   Genes: CLAC_RS10620

13. ATP:2-amino-4-hydroxy-6-hydroxymethyl-7,8-dihydropteridine 6'-pyrophosphotransferase, EC 2.7.6.3
   ATP + 6-hydroxymethyl dihydropterin ⇌ AMP + H+ + 2-Amino-4-hydroxy-6-hydroxymethyl-7-8-dihydropteridinediphosphate  (cytosol)
   Genes: CLAC_RS10615

Genes: CLAC_RS10625, CLAC_RS10620, CLAC_RS10630, CLAC_RS10615, CLAC_RS10035, CLAC_RS00075, CLAC_RS09215, CLAC_RS03590

Subsystem: Folate biosynthesis